Organism: Mus musculus
Category: Metabolite Pathway / Metabolic
Propagated by homology from PW039666

Description:
A triglyceride (TG, triacylglycerol, TAG, or triacylglyceride) is an ester derived from glycerol and three fatty acids. Triglycerides are the main constituents of body fat in humans and other animals, as well as vegetable fat. They are also present in the blood to enable the bidirectional transference of adipose fat and blood glucose from the liver, and are a major component of human skin oils. (Wikipedia) De novo biosynthesis of triglycerides is also known as the phosphatidic acid pathway, and it is mainly associated with the liver and adipose tissue. All membrane-localized enzymes are coloured dark green in the image. First, dihydroxyacetone phosphate (or glycerone phosphate) from glycolysis is used by the cytosolic enzyme glycerol-3-phosphate dehydrogenase [NAD(+)] to synthesize sn-glycerol 3-phosphate. Second, the mitochondrial outer membrane enzyme glycerol-3-phosphate acyltransferase esterifies an acyl-group to the sn-1 position of sn-glycerol 3-phosphate to form 1-acyl-sn-glycerol 3-phosphate (lysophosphatidic acid or LPA). The next three steps are localized to the endoplasmic reticulum membrane. The enzyme 1-acyl-sn-glycerol-3-phosphate acyltransferase converts LPA into phosphatidic acid (1,2-diacyl-sn-glycerol 3-phosphate) by esterifying an acyl-group to the sn-2 position of the glycerol backbone. Next, magnesium-dependent phosphatidate phosphatase catalyzes the conversion of phosphatidic acid into diacylglycerol. Last, the enzyme diacylglycerol O-acyltransferase synthesizes triacylglycerol from diacylglycerol and a fatty acyl-CoA.

Proteins:
Glycerol-3-phosphate dehydrogenase [NAD(+)], cytoplasmic (Gpd1, P13707)

Metabolites:
Anteisopentacosanoyl-CoA; Coenzyme A; Decanoyl-CoA; DG(a-25:0/10:0/0:0); Dihydroxyacetone phosphate; Glycerol 3-phosphate; Hydrogen Ion; Isodocosanoyl-CoA; LysoPA(a-25:0/0:0); NAD; NADH; PA(a-25:0/10:0); Phosphate; TG(a-25:0/10:0/i-22:0); Water

Reactions among these elements:
1. Dihydroxyacetone phosphate + NADH => Glycerol 3-phosphate + NAD; catalyst: Glycerol-3-phosphate dehydrogenase [NAD(+)], cytoplasmic (Gpd1)
2. Anteisopentacosanoyl-CoA + Glycerol 3-phosphate => Coenzyme A + LysoPA(a-25:0/0:0); catalyst: Glycerol-3-phosphate acyltransferase (Gpam)
3. LysoPA(a-25:0/0:0) + Decanoyl-CoA => Coenzyme A + PA(a-25:0/10:0); catalyst: 1-Acyl-sn-glycerol-3-phosphate acyltransferase
4. PA(a-25:0/10:0) + Water => DG(a-25:0/10:0/0:0) + Phosphate; catalyst: Phosphatidate phosphatase
5. DG(a-25:0/10:0/0:0) + Isodocosanoyl-CoA => TG(a-25:0/10:0/i-22:0) + Coenzyme A; catalyst: Diacylglycerol O-acyltransferase

References:
PMID 3027100, PMID 3755721, PMID 3015943, PMID 1721057, PMID 16682971, PMID 16141072, PMID 9299423, PMID 14656967, PMID 15367102, PMID 11792863, PMID 11138012, PMID 9789033

Pathway: De Novo Triacylglycerol Biosynthesis TG(a-25:0/10:0/i-22:0) (SMP0146750, PW148419)